B_bin.31 (SizheQiu/OralMicroIX): Membrane Lipid Metabolism
Organism: an organism or community that the file does not name
6 reactions and 7 genes.
The model file names no subsystems; reactions are grouped by the subsystem or pathway that their identifiers have in BiGG, VMH, KEGG or MetaCyc, so a group may be only a fragment of its pathway.

- 2 Acetyl-CoA <=> Acetoacetyl-CoA + CoA in the cytosol. Acetyl-CoA C-acetyltransferase (EC 2.3.1.9), no gene assigned.
- Acetyl-CoA + Dodecanoyl-CoA (n-C12:0CoA) <=> 3-Oxotetradecanoyl-CoA + CoA in the cytosol. Acetyl-CoA C-acyltransferase (dodecanoyl-CoA) (r) (EC 2.3.1.16, 2.3.1.9), no gene assigned.
- Acetyl-CoA + ATP + Bicarbonate => ADP + H+ + Malonyl CoA + Phosphate in the cytosol. Acetyl-CoA carboxylase (EC 6.4.1.2), encoded by k141_38188_length_11652_cov_10_9171_12 or (k141_38188_length_11652_cov_10_9171_12 and k141_5927_length_1638_cov_5_5371_1) or (k141_38188_length_11652_cov_10_9171_12 and k141_5927_length_1638_cov_5_5371_2) or (k141_38188_length_11652_cov_10_9171_11 and k141_38188_length_11652_cov_10_9171_12 and k141_5927_length_1638_cov_5_5371_2) or (k141_38188_length_11652_cov_10_9171_12 and k141_5927_length_1638_cov_5_5371_1 and k141_5927_length_1638_cov_5_5371_2).
- FAD + Octanoyl-CoA (n-C8:0CoA) <=> FADH2 + Trans-Oct-2-enoyl-CoA in the cytosol. Acyl-CoA dehydrogenase (octanoyl-CoA) (EC 1.3.3.6, 1.3.8.7, 1.3.8.8, 1.3.99.-, 1.3.99.3), no gene assigned.
- Butanoyl-CoA + FAD => Crotonoyl-CoA + FADH2 in the cytosol. Acyl-CoA dehydrogenase (butanoyl-CoA) (EC 1.3.3.6, 1.3.8.1, 1.3.8.7, 1.3.99.-, 1.3.99.3), no gene assigned.
- Crotonoyl-CoA + FADH2 => Butanoyl-CoA + FAD in the cytosol. Acyl-CoA dehydrogenase (butanoyl-CoA), encoded by k141_1088641_length_3203_cov_21_7740_3 or k141_1088641_length_3203_cov_21_7740_4 or k141_2202737_length_2631_cov_14_3594_2.